glucosinolate biosynthesis from hexahomomethionine in Bifidobacterium animalis
Subsystem of YL2 (AGStecher/OMM12-Resource), a genome-scale metabolic model of Bifidobacterium animalis. It holds 7 reactions and 3 genes.

1. L-Cysteine hydrogen-sulfide-lyase (deaminating; pyruvate-forming) (rxn00566_c0), EC 4.4.1.13, 4.4.1.6, 4.4.1.8
   H2O + L-Cysteine → Pyruvate + H+ + NH3 + H2S  (cytosol)
   Genes: QQQ89989_1 or QQQ90389_1 or QQQ90444_1

2. L-Cystine L-Cysteine-lyase (deaminating) (rxn01735_c0), EC 4.4.1.13, 4.4.1.6, 4.4.1.8
   H2O + L-Cystine ⇌ Pyruvate + NH3 + Thiocysteine  (cytosol)
   Genes: QQQ89989_1 or QQQ90389_1 or QQQ90444_1

3. Cystathionine L-homocysteine-lyase (deaminating) (rxn00950_c0), EC 4.4.1.13, 4.4.1.6, 4.4.1.8
   H2O + Cystathionine → Pyruvate + NH3 + Homocysteine  (cytosol)
   Genes: QQQ89989_1 or QQQ90389_1

4. Selenocystathionine L-homocysteine-lyase (deaminating) (rxn03379_c0), EC 4.4.1.13, 4.4.1.6, 4.4.1.8
   H2O + Selenocystathionine → Pyruvate + NH3 + Selenohomocysteine  (cytosol)
   Genes: QQQ89989_1 or QQQ90389_1

5. S-Alkyl-L-cysteine alkylthiol-lyase (deaminating) (rxn06282_c0), EC 4.4.1.13, 4.4.1.6, 4.4.1.8
   H+ + H2O + S-Alkyl-L-cysteine → Pyruvate + NH3 + Alkyl thiol  (cytosol)
   Genes: QQQ89989_1 or QQQ90389_1

6. RS-CH2-CH(NH3+)COO- thiol-lyase (deaminating) (rxn06404_c0), EC 4.4.1.13, 4.4.1.6, 4.4.1.8
   H+ + H2O + S-Aryl-L-cysteine → Pyruvate + NH3 + RSH  (cytosol)
   Genes: QQQ89989_1 or QQQ90389_1

7. L-cystathionine L-homocysteine-lyase (deaminating; pyruvate-forming) (rxn15166_c0), EC 4.4.1.13, 4.4.1.6, 4.4.1.8
   H2O + (2R)-2-azaniumyl-4-{[(2R)-2-azaniumyl-2-carboxylatoethyl]sulfanyl}butanoate → Pyruvate + NH3 + Homocysteine  (cytosol)
   Genes: QQQ89989_1 or QQQ90389_1